Viral life cycle - HIV-1 - Escherichia coli UM146
KEGG pathway elu03250
Organism: Escherichia coli UM146 (Prokaryotes > Bacteria > Enterobacteria > Escherichia)
The steps and any description are KEGG's general ones. This genome's genes are matched to them by orthology.
Class: Genetic Information Processing > Information processing in viruses

Genes:
  UM146_16900: peptidyl-prolyl cis-trans isomerase A (rotamase A) [K03767; EC 5.2.1.8]
